Cardiolipin Biosynthesis CL(10:0/12:0/13:0/i-16:0) (SMP0598319)

Organism: Rattus norvegicus
Category: Metabolite Pathway / Metabolic
Propagated by homology from SMP0176485

Summary:
Cardiolipin (CL) is an important component of the inner mitochondrial membrane where it constitutes about 20% of the total lipid composition. It is essential for the optimal function of numerous enzymes that are involved in mitochondrial energy metabolism (Wikipedia). Cardiolipin biosynthesis occurs mainly in the mitochondria, but there also exists an alternative synthesis route for CDP-diacylglycerol that takes place in the endoplasmic reticulum. This second route may supplement this pathway. All membrane-localized enzymes are coloured dark green in the image. First, dihydroxyacetone phosphate (or glycerone phosphate) from glycolysis is used by the cytosolic enzyme glycerol-3-phosphate dehydrogenase [NAD(+)] to synthesize sn-glycerol 3-phosphate. Second, the mitochondrial outer membrane enzyme glycerol-3-phosphate acyltransferase esterifies an acyl-group to the sn-1 position of sn-glycerol 3-phosphate to form 1-acyl-sn-glycerol 3-phosphate (lysophosphatidic acid or LPA). Third, the enzyme 1-acyl-sn-glycerol-3-phosphate acyltransferase converts LPA into phosphatidic acid (PA or 1,2-diacyl-sn-glycerol 3-phosphate) by esterifying an acyl-group to the sn-2 position of the glycerol backbone. PA is then transferred to the inner mitochondrial membrane to continue cardiolipin synthesis. Fourth, magnesium-dependent phosphatidate cytidylyltransferase catalyzes the conversion of PA into CDP-diacylglycerol. Fifth, CDP-diacylglycerol--glycerol-3-phosphate 3-phosphatidyltransferase synthesizes phosphatidylglycerophosphate (PGP). Sixth, phosphatidylglycerophosphatase and protein-tyrosine phosphatase dephosphorylates PGP to form phosphatidylglycerol (PG). Last, cardiolipin synthase catalyzes the synthesis of cardiolipin by transferring a phosphatidyl group from a second CDP-diacylglycerol to PG. It requires a divalent metal cation cofactor.

References:
PMID 15057822, PMID 22673903, PMID 15489334, PMID 15632090